phytyl diphosphate biosynthesis in [Clostridium] sp. CAG:413 (metagenomic species pangenome msp_0343)
Subsystem of Gut microbiome atlas model msp_0343, a genome-scale metabolic model of [Clostridium] sp. CAG:413 (metagenomic species pangenome msp_0343). It holds 3 reactions.
The model file names no subsystems; reactions are grouped by the subsystem or pathway that their identifiers have in BiGG, VMH, KEGG or MetaCyc, so a group may be only a fragment of its pathway.

1. dihydrogeranylgeranyl-diphosphate:NADP+ oxidoreductase, EC 1.3.1.-
   NADPH + H+ + Geranylgeranyl diphosphate => NADP + Dihydrogeranylgeranyl diphosphate  (cytosol)

2. tetrahydrogeranylgeranyl-diphosphate:NADP+ oxidoreductase, EC 1.3.1.-
   NADPH + H+ + Dihydrogeranylgeranyl diphosphate <=> NADP + Tetrahydrogeranylgeranyl diphosphate  (cytosol)

3. phytyl-diphosphate:NADP+ oxidoreductase, EC 1.3.1.-
   NADPH + H+ + Tetrahydrogeranylgeranyl diphosphate <=> NADP + Phytyl diphosphate  (cytosol)